1261067.4 (emmamglass/Gardnerella_Pangenome): Reactions with no subsystem
Organism: Gardnerella vaginalis JCP8151A
103 reactions and 60 genes.
Gene identifiers with a prefix, such as gvg:HMPREF0421_20492, appear to be sequence matches in KEGG and can belong to other species.

1. 3'(2'),5'-BISPHOSPHATE-NUCLEOTIDASE-RXN (rxn32810_c), EC 3.1.3.7
   Adenosine 3-5-bisphosphate + H2O → Phosphate + AMP  (cytosol)
   Genes: gvg:HMPREF0421_20492 or kst:KSMBR1_2007

2. 1,4-alpha-glucan branching enzyme / starch branching enzyme class II (SBE2-1) (rxn31229_c), EC 2.4.1.18
   2 Amylose ⇌ Starch  (cytosol)
   Genes: gvh:HMPREF9231_0586

3. [matodextrin has been excluded, C unbalanced]beta-amylase (BMY1) / 1,4-alpha-D-glucan maltohydrolase (rxn34305_c), EC 3.2.1.2
   H2O + Starch ⇌ Maltose  (cytosol)
   Genes: gvg:HMPREF0421_20921 or gvg:HMPREF0421_20579

4. Alpha-Amylase, Amy3, Putative / 1,4-Alpha-D-Glucan Glucanohydrolase, Putative (rxn31228_c), EC 3.2.1.1
   Starch ⇌ Dextrin  (cytosol)
   Genes: gvg:HMPREF0421_20579

5. Isomaltase (rxn34303_c), EC 3.2.1.10
   2 H2O + Dextrin ⇌ 2 ALPHA-D-GLUCOSE  (cytosol)
   Genes: gvh:HMPREF9231_0082

6. R06199 (rxn15596_c), EC 3.2.1.10, 3.2.1.3
   H2O + Dextrin ⇌ ALPHA-D-GLUCOSE  (cytosol)
   Genes: gvh:HMPREF9231_0082

7. ADP Glucose Pyrophosphorylase (rxn33894_c), EC 2.7.7.27
   50 ATP + 50 Glucose-1-phosphate ⇌ 50 ADP + 50 PPi + Starch  (cytosol)

8. dTDPglucose 4-epimerase (rxn32605_c), EC 5.1.3.2
   dTDPglucose ⇌ dTDP-galactose  (cytosol)
   Genes: gva:HMPREF0424_1119 or con:TQ29_09885

9. ATP:adenylylsulfate 3'-phosphotransferase (rxn03372_c), EC 2.7.1.25
   Adenylylselenate + ATP ⇌ 3'-Phosphoadenylylselenate + ADP + H+  (cytosol)
   Genes: azt:TSH58p_03810 or rpe:RPE_1761 or gak:X907_0578 or abq:ABAZ39_06030 or rpd:RPD_1153

10. Pled (rxn26310_c), EC 2.7.7.65
   2 GTP ⇌ cdiGMP + 2 PPi + 2 H+  (cytosol)
   Genes: dto:TOL2_C38020 or mbu:Mbur_1899 or pcay:FRD00_28285 or cap:CLDAP_13880 or bmx:BMS_2753

11. L-lysine:[tRNA(Ile2)]-cytidine34 ligase (AMP-forming) (rxn16439_c), EC 6.3.4.19
   [tRNA(Ile2)]-cytidine34 + ATP + L-Lysine ⇌ [tRNA(Ile2)]-lysidine34 + H2O + PPi + AMP  (cytosol)
   Genes: gvg:HMPREF0421_20440 or dra:DR_1207

12. ATP:N-acetyl-D-glucosamine 1-phosphotransferase (rxn15882_c), EC 2.7.1.162
   ATP + N-Acetyl-beta-D-glucosamine ⇌ 2-acetamido-2-deoxy-1-O-phosphonato-alpha-D-glucopyranose + ADP + H+  (cytosol)
   Genes: cgrn:4412665_01849 or mro:MROS_1678

13. (Deoxyribonucleotide)n:5'-phospho-(deoxyribonucleotide)m ligase (AMP-forming, NMN-forming) (rxn15043_c), EC 6.5.1.2
   DNA 5'-phosphate + NAD ⇌ DNA + AMP + Nicotinamide ribonucleotide  (cytosol)
   Genes: gvg:HMPREF0421_20836 or rum:CK1_05510

14. (Deoxyribonucleotide)n:5'-phospho-(deoxyribonucleotide)m ligase (AMP-forming) (rxn15042_c), EC 6.5.1.1
   DNA 5'-phosphate + ATP ⇌ PPi + AMP + DNA  (cytosol)
   Genes: pek:FFJ24_021275

15. Udp Glucose Nad 6 Oxidoreductase (rxn31394_c)
   H2O + NAD + UDP-glucose → UDPglucuronate + NADH + 4 H+  (cytosol)
   Genes: sst:SSUST3_0748

16. O3-Acetyl-L-serine acetate-lyase (adding hydrogen sulfide) (rxn33241_c), EC 2.5.1.47, 2.5.1.49
   H2S2O3 + O-Acetyl-L-serine + trdrd ⇌ Acetate + Sulfite + H+ + L-Cysteine + trdox  (cytosol)
   Genes: pfla:Pflav_073950 or gvg:HMPREF0421_21031

17. Threonine dehydrogenase (rxn13143_c)
   H2O + NAD + L-Threonine ⇌ NADH + Acetate + Glycine + 2 H+  (cytosol)

18. tRNA uridine 5-carboxymethylaminomethyl modification (rxn14208_c)
   Glycine + 5-Formyltetrahydrofolate + AH2 + tRNA containing s2U ⇌ A + tRNA containing cnm5s2U + H2O + Tetrahydrofolate  (cytosol)
   Genes: drm:Dred_3324 or sml:Smlt4691

19. Protein biosynthesis (protein_rxn)
   0.5 L-Asparagine + 0.5 L-Alanine + 0.25 L-Arginine + 0.5 L-Aspartate + 0.05 L-Cysteine + 0.25 L-Glutamine + 0.5 L-Glutamate + 0.5 Glycine + 0.05 L-Histidine + 0.5 L-Isoleucine + 0.5 L-Leucine + 0.5 L-Lysine + 0.25 L-Methionine + 0.5 L-Phenylalanine + 0.25 L-Proline + 0.5 L-Serine + 0.5 L-Threonine + 0.05 L-Tryptophan + 0.25 L-Tyrosine + 0.5 L-Valine + H2O + 20 ATP → Protein biosynthesis + 20 ADP + 20 Phosphate  (cytosol)

20. Biomass Reaction (biomass_GmNeg)
   0.4 Protein biosynthesis + 0.15 RNA transcription + 0.05 DNA replication + 0.05 Lipid + 0.2 Cofactor Pool + 20 H2O + 20 ATP → Biomass + 20 ADP + 20 Phosphate  (cytosol)

21. Protein synthesis (B. subtilis) (rxn05296_c)
   0.4928 L-Glutamate + 0.7723 Glycine + 0.5051 L-Alanine + 0.6114 L-Lysine + 0.2801 L-Aspartate + 0.3653 L-Arginine + 0.4928 L-Glutamine + 0.4091 L-Serine + 0.2145 L-Methionine + 0.1028 L-Tryptophan + 0.3329 L-Phenylalanine + 0.2097 L-Tyrosine + 0.1073 L-Cysteine + 0.6555 L-Leucine + 0.1546 L-Histidine + 0.3041 L-Proline + 0.2801 L-Asparagine + 0.5807 L-Valine + 0.3526 L-Threonine + 0.5107 L-Isoleucine ⇌ Protein  (cytosol)

22. rxn05787 (rxn05787_c)
   Protein ⇌ L-Glutamyl-tRNA-Glu  (cytosol)

23. Glutamyl-tRNA synthetase, mitochondrial (rxn13032_c)
   ATP + L-Glutamate ⇌ PPi + AMP + L-Glutamyl-tRNA-Glu  (cytosol)

24. L Glutamate Trna Glu Ligase Amp Forming (rxn31475_c)
   33 ATP + 26 L-Glutamate + 12 tRNA-Glu ⇌ 22 PPi + 43 AMP + 39 H+ + 6 L-Glutamyl-tRNA-Glu  (cytosol)

25. biotin synthase (ala-L producing) (rxn10089_c)
   Dethiobiotin + L-Cysteine → L-Alanine + 2 H+ + BIOT  (cytosol)

26. N-Acetylmuramoyl-Ala amidohydrolase (rxn02875_c), EC 3.5.1.28
   N-Acetylmuramoyl-Ala + H2O ⇌ N-Acetyl-D-muramoate + L-Alanine  (cytosol)
   Genes: lpar:FAM21731_01288 or cth:Cthe_0605 or aur:HMPREF9243_1865 or bbrd:BBBR_1259 or aft:BBF96_05200

27. Cofactor Pool (cofactor_rxn)
   0.005 ABEE + 0.005 Na+ + 0.005 Fe2+ + 0.005 K+ + 0.005 BIOT + 0.005 PAN + 0.005 Pyridoxol + 0.005 Folate + 0.005 Nicotinamide + 0.005 Riboflavin + 0.005 Thiamin + 0.005 Co2+ + 0.005 Mn2+ + 0.005 Mg + 0.005 Ca2+ + 0.005 Cl- + 0.005 Acetyl-CoA + 0.0005 CoA + 0.0005 FAD + 0.005 NAD + 0.005 NADH + 0.005 NADP + 0.005 NADPH + 0.005 ATP + 0.005 ADP + 0.5 Phosphate + 0.005 PPi + 0.005 GTP + 0.005 GDP → Cofactor Pool  (cytosol)

28. R02818 (rxn15366_c)
   L-Cysteine → L-Serine  (cytosol)

29. L-serine:tRNASec ligase (AMP-forming) (rxn31730_c), EC 6.1.1.11
   tRNA(Sec) + ATP + L-Serine ⇌ L-Seryl-tRNA(Sec) + 2 ADP + PPi + AMP  (cytosol)
   Genes: gvg:HMPREF0421_20415

30. Glucose 6-Phosphate Dehydrogenase (G6P-A) (rxn35355_c), EC 1.1.1.49
   NADP + 6-O-phosphonato-alpha-D-glucopyranose ⇌ NADPH + H+ + 6-phospho-D-glucono-1-5-lactone  (cytosol)
   Genes: gvg:HMPREF0421_21326

31. Se-Adenosylselenohomocysteine hydrolase (rxn03378_c), EC 3.3.1.1
   Se-Adenosylselenohomocysteine + H2O ⇌ Selenohomocysteine + Adenosine  (cytosol)
   Genes: gvh:HMPREF9231_1173

32. Os03g0599800 protein (rxn21936_c), EC 5.4.99.30
   UDP-L-arabinofuranose ⇌ UDP-L-arabinose  (cytosol)
   Genes: lacy:A4V08_23345 or gvg:HMPREF0421_20414

33. R05617_c (rxn31476_c)
   14 Farnesylfarnesylgeraniol + 37 1-4-Dihydroxy-2-naphthoate ⇌ 27 CO2 + 14 PPi + 135 H+ + 47 2dmmq7  (cytosol)
   Genes: gvh:HMPREF9231_0993

34. (S)-2-Aceto-2-hydroxybutanoate pyruvate-lyase (carboxylating) (rxn31792_c), EC 2.2.1.6
   2-Oxobutyrate + 2-Hydroxyethyl-ThPP ⇌ 2-Aceto-2-hydroxybutanoate + TPP  (cytosol)
   Genes: gvg:HMPREF0421_20896

35. (S)-2-Acetolactate pyruvate-lyase (carboxylating) (rxn34626_c), EC 2.2.1.6
   2-Hydroxyethyl-ThPP + Pyruvate ⇌ (2S)-2-hydroxy-2-methyl-3-oxobutanoate + TPP  (cytosol)
   Genes: gvg:HMPREF0421_20896

36. 2-Acetolactate pyruvate-lyase (carboxylating) (rxn33391_c), EC 2.2.1.6
   Pyruvate + 2-Hydroxyethyl-ThPP ⇌ TPP + ALCTT  (cytosol)
   Genes: gvg:HMPREF0421_20896

37. Atp:L-Selenomethione S-Adenosyltransferase (rxn03264_c), EC 2.5.1.6
   Selenomethionine + H2O + ATP ⇌ Se-Adenosylselenomethionine + Phosphate + PPi + H+  (cytosol)
   Genes: gvh:HMPREF9231_0802

38. Cyanoglycoside glucohydrolase (rxn32425_c), EC 3.2.1.21
   Cyanoglycoside + H2O ⇌ Cyanohydrin + D-Glucose  (cytosol)
   Genes: now:GBF35_11770

39. B-Galactosidase (rxn29965_c), EC 3.2.1.108, 3.2.1.23
   Galactose + D-Glucose → LACT + H2O  (cytosol)
   Genes: lrs:PX52LOC_03356

40. R06200 (rxn15597_c), EC 3.2.1.4, 3.2.1.91
   2 Cellulose + H2O ⇌ CELB  (cytosol)
   Genes: cth:Cthe_0797

41. Fructokinase (rxn33497_c), EC 2.7.1.1, 2.7.1.4
   ATP + D-Fructose ⇌ ADP + H+ + D-fructose-6-phosphate  (cytosol)
   Genes: gvh:HMPREF9231_0350

42. Monocarboxylic acid amide amidohydrolase (rxn06522_c), EC 3.5.1.4
   Monocarboxylic acid amide + H2O ⇌ Carboxylic acid + NH3  (cytosol)
   Genes: lagg:B0E33_10030 or vei:Veis_0353

43. tRNA-guanine:queuine tRNA-ribosyltransferase (rxn06485_c), EC 2.4.2.29
   Base Q + tRNA guanine ⇌ tRNA queuine + Guanine  (cytosol)
   Genes: gvg:HMPREF0421_20187

44. Dolichyl-Diphosphooligosaccharide:Protein-L-Asparagine Oligopolysaccharidotransferase (rxn06620_c), EC 2.4.1.119, 2.4.99.18
   Protein asparagine + Oligosaccharide-PP-Dol ⇌ Glycoprotein with the oligosaccharide chain attached by N-glycosyl linkage to protein L-asparagine + Dolichyl diphosphate  (cytosol)
   Genes: ndv:NDEV_0103

45. Atp R Mevalonate 5 Phosphotransferase (rxn31430_c)
   2 Mevalonic acid + 9 ATP → 9 5-phosphomevalonate + 9 ADP + 11 H+  (cytosol)
   Genes: gvh:HMPREF9231_0383

46. acyl-ACP:1-acyl-sn-glycerol-3-phosphate 2-O-acyltransferase (rxn14402_c), EC 2.3.1.51
   Acyl-[acyl-carrier protein] + 1-Acyl-sn-glycerol 3-phosphate ⇌ 1,2-diacyl-sn-glycerol 3-phosphate + ACP  (cytosol)
   Genes: gvg:HMPREF0421_20601

47. CTP,CTP,ATP:tRNA cytidylyl,cytidylyl,adenylyltransferase (rxn16219_c), EC 2.7.7.72
   tRNA precursor + ATP + 2 CTP ⇌ tRNA with a 3' CCA end + 3 PPi  (cytosol)
   Genes: scd:Spica_1403

48. ATP:tRNA adenylyltransferase (rxn16223_c), EC 2.7.7.72
   tRNA with a 3' CC + ATP ⇌ PPi + H+ + tRNA with a 3' CCA end  (cytosol)
   Genes: scd:Spica_1403

49. CTP:tRNA cytidylyltransferase (rxn16220_c), EC 2.7.7.72
   CTP + tRNA precursor ⇌ tRNA with a 3' cytidine + PPi  (cytosol)
   Genes: scd:Spica_1403

50. CTP:tRNA cytidylyltransferase (rxn16221_c), EC 2.7.7.72
   CTP + tRNA with a 3' cytidine ⇌ tRNA with a 3' CC + PPi + H+  (cytosol)
   Genes: scd:Spica_1403

51. biotin carboxylase (rxn34708_c), EC 6.3.4.14
   ATP + H2CO3 + Holo-[carboxylase] ⇌ Carboxybiotin-carboxyl-carrier protein + ADP + Phosphate + H+  (cytosol)
   Genes: gvg:HMPREF0421_21230

52. Lysdh (rxn20059_c), EC 1.4.1.18
   NAD + L-Lysine → NADH + NH3 + 2 H+ + delta1-Piperideine-6-L-carboxylate  (cytosol)

53. dihydrodipicolinate reductase (rxn11223_c)
   delta1-Piperideine-6-L-carboxylate + NADP → Dihydrodipicolinate + NADPH + H+  (cytosol)

54. DIHYDRODIPICSYN-RXN (rxn30653_c)
   Dihydrodipicolinate → Pyruvate + L-Aspartate4-semialdehyde  (cytosol)

55. CDP-Diacylglycerol pyrophostatase (n-C16:0) (rxn08202_c), EC 3.6.1.26
   CDP-1,2-dihexadecanoylglycerol + H2O ⇌ CMP + H+ + 1,2-dihexadecanoyl-sn-glycerol 3-phosphate  (cytosol)

56. Phosphatidate phosphatase (n-C16:0) (rxn09065_c), EC 3.1.3.4
   1,2-dihexadecanoyl-sn-glycerol 3-phosphate + H2O ⇌ 1,2-Diacyl-sn-glycerol dihexadecanoyl + Phosphate + H+  (cytosol)

57. palmitoyl-UDP-glucosyltransferase (monoglucosyl) (rxn10280_c)
   UDP-glucose + 1,2-Diacyl-sn-glycerol dihexadecanoyl ⇌ UDP + Monoglucosyl-1,2 dipalmitoylglycerol  (cytosol)

58. palmitoyl-UDP-glucosyltransferase (diglucosyl) (rxn10271_c)
   Monoglucosyl-1,2 dipalmitoylglycerol + UDP-glucose ⇌ Diglucosyl-1,2 dipalmitoylglycerol + UDP  (cytosol)

59. Lipid composition (lipid_rxn)
   0.005 Phosphatidylglycerophosphate dihexadecanoyl + 0.005 Phosphatidylglycerophosphate ditetradecanoyl + 0.005 Phosphatidylglycerol dioctadecanoyl + 0.005 Diglucosyl-1,2 dipalmitoylglycerol + 0.005 Diglucosyl-1,2 dimyristoylglycerol + 0.005 Monoglucosyl-1,2 dipalmitoylglycerol + 0.005 Monoglucosyl-1,2 dimyristoylglycerol → Lipid  (cytosol)

60. palmitoyl-1-acylglycerol-3-phosphate O-acyltransferase (rxn10211_c), EC 2.3.1.51
   1-hexadecanoyl-sn-glycerol 3-phosphate + Palmitoyl-CoA ⇌ CoA + 1,2-dihexadecanoyl-sn-glycerol 3-phosphate  (cytosol)

61. rxn07060 (rxn07060_c), EC 3.2.1.110
   H2O → L-Serine  (cytosol)

62. rxn06477 (rxn06477_c)
   Cycloartenol ⇌ Zymosterol  (cytosol)

63. rxn03190 (rxn03190_c), EC 1.1.1.170, 1.1.1.270, 1.14.13.72
   Zymosterol + 2 CO2 → 6 NADPH + 6 O2 + 6 H+  (cytosol)

64. L-homocysteine hydrogen-sulfide-lyase (rxn14246_c), EC 4.4.1.2
   Homocysteine ⇌ 2-Aminobut-2-enoate + H+ + H2S  (cytosol)

65. Sulfite Reductase (NADPH) (rxn34008_c), EC 1.8.1.2
   3 NADP + H2S → 3 NADPH + 3 H+ + Sulfite  (cytosol)

66. acyl-CoA:malonyl-CoA C-acyltransferase (decarboxylating, oxoacyl- (rxn05017_c), EC 2.3.1.161
   Dihydromonacolin L → 11 NADPH + S-Adenosyl-L-methionine + Acetyl-CoA + 10 H+ + 8 Malonyl-CoA  (cytosol)

67. S-adenosyl-L-methionine:rRNA (guanine-N2-)-methyltransferase (rxn07214_c), EC 2.1.1.171, 2.1.1.172, 2.1.1.173
   rRNA + S-Adenosyl-L-methionine ⇌ rRNA containing N2-methylguanine + S-Adenosyl-homocysteine  (cytosol)
   Genes: lxy:O159_26620 or gvg:HMPREF0421_20525 or gvg:HMPREF0421_21145 or dsf:UWK_00711

68. S-Adenosyl-L-methionine:tRNA (guanine-N1-)-methyltransferase (rxn11548_c)
   tRNA guanine + S-Adenosyl-L-methionine ⇌ tRNA containing N1-methylguanine + S-Adenosyl-homocysteine + H+  (cytosol)
   Genes: gvg:HMPREF0421_21144

69. Fatty acid oxidation (octadecanoate) (rxn10106_c)
   8 FADH2 + 8 NADH + PPi + AMP + 9 Acetyl-CoA + 9 H+ → ocdca + 8 H2O + ATP + 8 NAD + 9 CoA + 8 FAD  (cytosol)

70. 2-acyl-glycerophospho-glycerol acyltransferase (n-C18:0) (rxn07965_c), EC 2.3.1.40
   2-Acyl-sn-glycero-3-phosphoglycerol octadecanoyl + ATP + ocdca ⇌ Phosphatidylglycerol dioctadecanoyl + PPi + AMP + H+  (cytosol)

71. Lysophospholipase L2 (2-acylglycerophosphoglycerol, n-C18:0) (rxn08850_c), EC 3.1.1.5
   H2O + 2-Acyl-sn-glycero-3-phosphoglycerol octadecanoyl ⇌ H+ + ocdca + Glycerophosphoglycerol  (cytosol)

72. Fatty acid oxidation (octadecanoate:ubiquinone) (rxn13699_c)
   8 H2O + ATP + 8 NAD + 9 CoA + ocdca + 8 Ubiquinone-8 ⇌ 8 NADH + PPi + AMP + 9 Acetyl-CoA + 9 H+ + 8 Ubiquinol-8  (cytosol)

73. b-ketoacyl synthetase (n-C14:0) (rxn05744_c)
   12 NADPH + Acetyl-CoA + 17 H+ + 6 Malonyl-CoA → 5 H2O + 12 NADP + 7 CoA + 6 CO2 + Myristic acid  (cytosol)

74. Lysophospholipase L1 (2-acylglycerophosphotidate, n-C14:0) (periplasm) (rxn08797_c), EC 3.1.1.5
   1-tetradecanoyl-sn-glycerol 3-phosphate + H2O ⇌ Myristic acid + H+ + Glycerol-3-phosphate  (cytosol)

75. Phosphatidylglycerol synthase (n-C14:0) (rxn09109_c), EC 2.7.8.5
   CDP-1,2-ditetradecanoylglycerol + Glycerol-3-phosphate ⇌ Phosphatidylglycerophosphate ditetradecanoyl + CMP  (cytosol)

76. Glycerol-3-Phosphate: Acyl-Coa Acyltransferase (16:0) (rxn10202_c), EC 2.3.1.15
   H+ + Glycerol-3-phosphate + Palmitoyl-CoA ⇌ CoA + 1-hexadecanoyl-sn-glycerol 3-phosphate  (cytosol)

77. Phosphatidylglycerol synthase (n-C16:0) (rxn09111_c), EC 2.7.8.5
   Glycerol-3-phosphate + CDP-1,2-dihexadecanoylglycerol ⇌ CMP + Phosphatidylglycerophosphate dihexadecanoyl  (cytosol)

78. Phospholipase A2 (phosphatidate, n-C14:0) (periplasm) (rxn09145_c), EC 3.1.1.4
   H2O + 1,2-ditetradecanoyl-sn-glycerol 3-phosphate ⇌ 2 H+ + Myristic acid + 1-tetradecanoyl-sn-glycerol 3-phosphate  (cytosol)

79. Fatty acid oxidation (tetradecanoate:ubiquinone) (rxn13697_c)
   6 H2O + ATP + 6 NAD + 7 CoA + Myristic acid + 6 Ubiquinone-8 ⇌ 6 NADH + PPi + AMP + 7 Acetyl-CoA + 7 H+ + 6 Ubiquinol-8  (cytosol)

80. B-Ketoacyl Synthetase (Octadecanoate) (rxn10029_c)
   16 NADPH + Acetyl-CoA + 23 H+ + 8 Malonyl-CoA → 7 H2O + 16 NADP + 9 CoA + 8 CO2 + ocdca  (cytosol)

81. FA_Synth (rxn30666_c)
   H2O + 7 ATP + 14 NADPH + 8 Acetyl-CoA + 6 H+ → 14 NADP + 7 ADP + 7 Phosphate + 8 CoA + Palmitate  (cytosol)

82. Fatty acid oxidation (hexadecanoate:ubiquinone) (rxn13698_c)
   7 H2O + ATP + 7 NAD + 8 CoA + Palmitate + 7 Ubiquinone-8 ⇌ 7 NADH + PPi + AMP + 8 Acetyl-CoA + 8 H+ + 7 Ubiquinol-8  (cytosol)

83. Aminotransferase (rxn11204_c)
   4-methylthio 2-oxobutyrate + L-Tryptophan → L-Methionine + p-hydroxyphenylpyruvate  (cytosol)

84. Ornithine Ketoacid Aminotransferase (rxn38905_c), EC 2.6.1.13
   Ornithine + 4-methylthio 2-oxobutyrate ⇌ L-Methionine + L-Glutamate5-semialdehyde  (cytosol)

85. 2-(S-Glutathionyl)acetyl chloride:glutathione R-transferase (rxn04897_c), EC 2.5.1.18
   GSH + 2-(S-Glutathionyl)acetyl chloride ⇌ 2-(S-Glutathionyl)acetyl glutathione  (cytosol)

86. DNA replication (dna_rxn)
   dATP + 0.5 dCTP + TTP + 0.5 dGTP + 4 ATP + H2O → DNA replication + 4 ADP + 4 Phosphate + PPi  (cytosol)

87. Urea Amidohydrolase (rxn31388_c)
   2 H2O + 2 Urea → 2 CO2 + 3 NH3  (cytosol)

88. Minor Teichoic Acid Synthesis (N=30) (rxn05263_c)
   30 UDP-N-acetyl-D-galactosamine + 30 H2O + 30 UDP-glucose ⇌ tcam + 30 UDP + 60 H+ + 30 UMP  (cytosol)

89. TECA4S (rxn10197_c)
   H2O + 30 UDP-glucose + 30 UDP-N-acetyl-D-galactosamine ⇌ 30 UDP + 30 H+ + 30 UMP + tcam  (cytosol)

90. diacylglycerol kinase (n-C14:0) (rxn08295_c), EC 2.7.1.107
   1,2-Diacyl-sn-glycerol ditetradecanoyl + ATP ⇌ 1,2-ditetradecanoyl-sn-glycerol 3-phosphate + ADP  (cytosol)

91. CDP-Diacylglycerol pyrophostatase (n-C14:0) (rxn08200_c), EC 3.6.1.26
   CDP-1,2-ditetradecanoylglycerol + H2O ⇌ CMP + H+ + 1,2-ditetradecanoyl-sn-glycerol 3-phosphate  (cytosol)

92. para-aminobenzoate synthetase component II (rxn11258_c)
   L-Glutamine + Chorismate → Pyruvate + L-Glutamate + H+ + ABEE  (cytosol)

93. rxn40941_c, EC 6.3.2.18
   Histamine + ATP + L-Glutamate → ADP + Phosphate + H+  (cytosol)

94. rxn03420 (rxn03420_c), EC 6.-.-.-
   2,5-Diaminopyrimidine nucleoside triphosphate → Formate + Formamidopyrimidine nucleoside triphosphate  (cytosol)

95. rxn41785_c, EC 1.17.1.11
   NAD + 2 Formate + 2 Oxidized-ferredoxins ⇌ NADH + 2 CO2 + H+ + 2 Reduced-ferredoxins  (cytosol)

96. RXN-1161 (rxn28196_c), EC 1.7.7.-
   Nitrite + 6 Reduced-ferredoxins ⇌ H2O + NH3 + 6 Oxidized-ferredoxins  (cytosol)

97. rxn41598_c, EC 1.18.6.2
   40 H2O + 40 ATP + N2 + 12 Reduced-ferredoxins ⇌ 40 ADP + 40 Phosphate + 2 NH3 + 26 H+ + 3 H2 + 12 Oxidized-ferredoxins  (cytosol)

98. L-cystathionine cysteine-lyase (rxn14190_c), EC 4.4.1.1
   Cytidine → L-Cysteine + 2-Aminobut-2-enoate  (cytosol)

99. RNA transcription (rna_rxn)
   0.5 CTP + 0.5 UTP + 2 ATP + 0.5 GTP + H2O → RNA transcription + 2 ADP + 2 Phosphate + PPi  (cytosol)

100. myristoyl-UDP-glucosyltransferase (monoglucosyl) (rxn10281_c)
   UDP-glucose + 1,2-Diacyl-sn-glycerol ditetradecanoyl ⇌ UDP + Monoglucosyl-1,2 dimyristoylglycerol  (cytosol)

101. myristoyl-UDP-glucosyltransferase (diglucosyl) (rxn10272_c)
   Monoglucosyl-1,2 dimyristoylglycerol + UDP-glucose ⇌ Diglucosyl-1,2 dimyristoylglycerol + UDP  (cytosol)

102. Nitrite:Nitrite Oxidoreductase (rxn16597_c), EC 1.7.6.1
   3 Nitrite ⇌ H2O + H+ + Nitrate + 2 NO  (cytosol)

103. Nitric Oxide,Nad(P)H:Oxygen Oxidoreductase (rxn20769_c), EC 1.14.12.17
   2 NO + NADH-P-OR-NOP + 2 O2 ⇌ 2 Nitrate + NAD(P)+ + H+  (cytosol)

Genes: gvg:HMPREF0421_20492, kst:KSMBR1_2007, gvh:HMPREF9231_0586, gva:HMPREF0424_1119, con:TQ29_09885, drm:Dred_3324, sml:Smlt4691, azt:TSH58p_03810, rpe:RPE_1761, gak:X907_0578, abq:ABAZ39_06030, rpd:RPD_1153, dto:TOL2_C38020, mbu:Mbur_1899, pcay:FRD00_28285, cap:CLDAP_13880, bmx:BMS_2753, gvg:HMPREF0421_20440, dra:DR_1207, lxy:O159_26620, gvg:HMPREF0421_20525, gvg:HMPREF0421_21145, dsf:UWK_00711, cgrn:4412665_01849, mro:MROS_1678, gvg:HMPREF0421_20836, rum:CK1_05510, sst:SSUST3_0748, gvg:HMPREF0421_20921, gvg:HMPREF0421_20579, pfla:Pflav_073950, gvg:HMPREF0421_21031, gvg:HMPREF0421_21326, gvh:HMPREF9231_1173, lacy:A4V08_23345, gvg:HMPREF0421_20414, gvh:HMPREF9231_0993, pek:FFJ24_021275, lpar:FAM21731_01288, cth:Cthe_0605, aur:HMPREF9243_1865, bbrd:BBBR_1259, aft:BBF96_05200, gvg:HMPREF0421_20896, gvg:HMPREF0421_20415, lrs:PX52LOC_03356, gvh:HMPREF9231_0802, gvg:HMPREF0421_21144, now:GBF35_11770, cth:Cthe_0797, gvh:HMPREF9231_0350, lagg:B0E33_10030, vei:Veis_0353, gvg:HMPREF0421_20187, ndv:NDEV_0103, gvh:HMPREF9231_0383, gvg:HMPREF0421_20601, scd:Spica_1403, gvh:HMPREF9231_0082, gvg:HMPREF0421_21230